One subsystem of 712531.0 (lanl/friendlyNets), a genome-scale metabolic model of Selenomonas sp. oral taxon 137: 3 reactions and 1 gene.
The model file names no subsystems; reactions are grouped by the subsystem or pathway that their identifiers have in BiGG, VMH, KEGG or MetaCyc, so a group may be only a fragment of its pathway.

1. sn-Glycerol-3-phosphate:NADP+ 2-oxidoreductase, EC 1.1.1.94
   NADP + Glycerol-3-phosphate ⇌ Glycerone-phosphate + NADPH + H+  (cytosol)
   Genes: EFR40571.1

2. sn-Glycerol-3-phosphate:NAD+ 2-oxidoreductase, EC 1.1.1.8, 1.1.1.94
   NAD + Glycerol-3-phosphate ⇌ NADH + H+ + Glycerone-phosphate  (cytosol)
   Genes: EFR40571.1

3. CTP:sn-glycerol-3-phosphate cytidylyltransferase, EC 2.7.7.39
   CTP + Glycerol-3-phosphate → PPi + CDPglycerol  (cytosol)

Subsystem: Glycerophospholipid metabolism